One subsystem of AGORA2 Escherichia coli EC1866, a genome-scale metabolic model of Escherichia coli EC1866, version 2.01: 5 reactions and 8 genes.

- ATP + H+ + Propionate => Propinol adenylate + Diphosphate in the cytosol. Propanoate:CoA ligase (AMP-forming) irreversible, encoded by WP_000078217.1 or ECEC1866_RS02720.
- Propinol adenylate + CoA <=> AMP + H+ + Propanoyl-CoA in the cytosol. Propinol Adenylate:Coa Ligase (AMP-Forming) Ec:6.2.1.17 Ec:6.2.1.1, encoded by WP_000078217.1 or ECEC1866_RS02720.
- ATP + D-glycerate => 3-Phospho-D-glycerate + ADP + H+ in the cytosol. ATP:(R)-Glycerate 3-Phosphotransferase Ec:2.7.1.31, encoded by (WP_001301934.1 or WP_000706350.1 or ECEC1866_RS23560) or (ECEC1866_RS11060 or ECEC1866_RS16290).
- Isocitrate + NADP+ <=> oxalatosuccinate(3-) + H+ + NADPH in the cytosol. Isocitrate:NADP+ Oxidoreductase (Decarboxylating) Ec:1.1.1.42, encoded by ECEC1866_RS19125.
- oxalatosuccinate(3-) + H+ => 2-Oxoglutarate + CO2 in the cytosol. Oxalosuccinate:NADP+ Oxidoreductase (Decarboxylating) Ec:1.1.1.42, encoded by ECEC1866_RS19125.

Subsystem: Unassigned